One subsystem of Path2Models BMID000000142704, a genome-scale metabolic model of Streptococcus suis (strain GZ1): 24 reactions and 25 genes.
The model assigns no subsystems; reactions are grouped by the KEGG pathway of their KEGG reaction, so a group may be only a fragment of its pathway. Arrows are two-way because the pipeline did not curate directions.

reaction | equation | compartment | EC | gene rule | PMID
10-Formyltetrahydrofolate:L-methionyl-tRNA N-formyltransferase | (6S)-5,6,7,8-tetrahydrofolate + N-formylmethionyl-tRNA(fMet) ⇌ 10-formyltetrahydrofolate(2-) + Met-tRNA(Met) | intracellular | 2.1.2.9 | SSGZ1_0378 | -
L-Methionine:tRNAMet ligase (AMP-forming) | H(+) + diphosphate(3-) + AMP + Met-tRNA(Met) ⇌ ATP + L-methionine zwitterion + tRNA(Met) | intracellular | 6.1.1.10 | SSGZ1_1103 | -
L-Cysteine:tRNA(Cys) ligase (AMP-forming) | H(+) + ATP + L-cysteine zwitterion + tRNA(Cys) ⇌ diphosphate(3-) + AMP + L-cysteinyl-tRNA(Cys) | intracellular | 6.1.1.16 | SSGZ1_1737 | -
L-Isoleucine:tRNA(Ile) ligase (AMP-forming) | H(+) + diphosphate(3-) + AMP + L-isoleucyl-tRNA(Ile) ⇌ L-isoleucine zwitterion + ATP + tRNA(Ile) | intracellular | 6.1.1.5 | SSGZ1_0437 | -
L-Asparagine:tRNA(Asn) ligase (AMP-forming) | H(+) + diphosphate(3-) + AMP + Asn-tRNA(Asn) ⇌ L-asparagine zwitterion + ATP + tRNA(Asn) | intracellular | 6.1.1.22 | SSGZ1_0606 | -
L-Histidine:tRNA(His) ligase (AMP-forming) | H(+) + diphosphate(3-) + AMP + L-histidyl-tRNA(His) ⇌ L-histidine zwitterion + ATP + tRNA(His) | intracellular | 6.1.1.21 | SSGZ1_0254 | -
L-Phenylalanine:tRNA(Ala) ligase (AMP-forming) | H(+) + diphosphate(3-) + AMP + L-phenylalanyl-tRNA(Phe) ⇌ ATP + tRNA(Phe) + L-phenylalanine | intracellular | 6.1.1.20 | SSGZ1_1012 or SSGZ1_1014 | -
L-Arginine:tRNA(Arg) ligase (AMP-forming) | 2 H(+) + diphosphate(3-) + AMP + Arg-tRNA(Arg) ⇌ ATP + L-argininium(1+) + tRNA(Arg) | intracellular | 6.1.1.19 | SSGZ1_1931 | -
glycine:tRNA(Gly) ligase (AMP-forming) | H(+) + diphosphate(3-) + AMP + glycyl-tRNA(Gly) ⇌ glycine + ATP + tRNA(Gly) | intracellular | 6.1.1.14 | SSGZ1_1591 or SSGZ1_1592 | -
L-Aspartate:tRNA(Asp) ligase (AMP-forming) | ATP + L-aspartate(1-) + tRNA(Asp) ⇌ diphosphate(3-) + AMP + L-aspartyl-tRNA(Asn) | intracellular | 6.1.1.12, 6.1.1.23 | SSGZ1_1944 | -
Asp-tRNA(Asn):L-glutamine amido-ligase (ADP-forming) | H2O + ATP + L-glutamine zwitterion + L-aspartyl-tRNA(Asn) ⇌ 2 H(+) + ADP + L-glutamate + Asn-tRNA(Asn) + phosphate | intracellular | 6.3.5.6 | SSGZ1_0321 or SSGZ1_0322 or SSGZ1_0323 | -
Glu-tRNA(Gln):L-glutamine amido-ligase(ADP-forming) | H2O + ATP + L-glutamine zwitterion + L-glutamyl-tRNA(Glu) ⇌ 2 H(+) + ADP + L-glutamate + Gln-tRNA(Gln) + phosphate | intracellular | 6.3.5.7 | SSGZ1_0321 or SSGZ1_0322 or SSGZ1_0323 | -
L-Glutamate:tRNA(Gln) ligase (AMP-forming) | H(+) + ATP + tRNA(Gln) + L-glutamate ⇌ diphosphate(3-) + AMP + L-glutamyl-tRNA(Glu) | intracellular | 6.1.1.24 | SSGZ1_1839 | -
L-glutamate:tRNA(Glu) ligase (AMP-forming) | ATP + L-glutamate + tRNA(Glu) ⇌ diphosphate(3-) + AMP + L-glutamyl-tRNA(Glu) | intracellular | 6.1.1.17, 6.1.1.24 | SSGZ1_1839 | -
L-Serine:tRNA(Ser) ligase (AMP-forming) | H(+) + diphosphate(3-) + AMP + L-seryl-tRNA(Ser) ⇌ ATP + L-serine + tRNA(Ser) | intracellular | 6.1.1.11 | SSGZ1_1607 | -
L-serine:tRNASec ligase (AMP-forming) | H(+) + ATP + L-serine + tRNA(Sec) ⇌ diphosphate(3-) + AMP + L-seryl-tRNA(Sec) | intracellular | 6.1.1.11 | SSGZ1_1607 | -
L-Valine:tRNAVal ligase (AMP-forming) | H(+) + diphosphate(3-) + AMP + L-valyl-tRNA(Val) ⇌ L-valine zwitterion + ATP + tRNA(Val) | intracellular | 6.1.1.9 | SSGZ1_0409 | -
L-Alanine:tRNA(Ala) ligase (AMP-forming) | H(+) + diphosphate(3-) + AMP + Ala-tRNA(Ala) ⇌ ATP + L-alanine zwitterion + tRNA(Ala) | intracellular | 6.1.1.7 | SSGZ1_1094 | -
L-Lysine:tRNALys ligase (AMP-forming) | H(+) + ATP + L-lysinium(1+) + MNXM95609 ⇌ diphosphate(3-) + AMP + L-lysyl-tRNA(Lys) | intracellular | 6.1.1.6 | SSGZ1_0509 | -
L-Leucine:tRNA(Leu) ligase (AMP-forming) | H(+) + diphosphate(3-) + AMP + Leu-tRNA(Leu) ⇌ L-leucine zwitterion + ATP + tRNA(Leu) | intracellular | 6.1.1.4 | SSGZ1_1889 | -
L-Threonine:tRNA(Thr) ligase (AMP-forming) | H(+) + diphosphate(3-) + AMP + L-threonyl-tRNA(Thr) ⇌ L-threonine zwitterion + ATP + tRNA(Thr) | intracellular | 6.1.1.3 | SSGZ1_1212 | -
L-Tryptophan -tRNA(Trp) ligase (AMP-forming) | H(+) + diphosphate(3-) + AMP + L-tryptophyl-tRNA(Trp) ⇌ ATP + tRNA(Trp) + L-tryptophan zwitterion | intracellular | 6.1.1.2 | SSGZ1_1979 | -
L-Tyrosine:tRNA(Tyr) ligase (AMP-forming) | H(+) + diphosphate(3-) + AMP + L-tyrosyl-tRNA(Tyr) ⇌ ATP + L-tyrosine zwitterion + tRNA(Tyr) | intracellular | 6.1.1.1 | SSGZ1_0113 | -
L-proline:tRNA(Pro) ligase (AMP-forming) | H(+) + diphosphate(3-) + AMP + L-prolyl-tRNA(Pro) ⇌ L-proline + ATP + tRNA(Pro) | intracellular | 6.1.1.15 | SSGZ1_1775 | -

Genes: SSGZ1_0378, SSGZ1_0437, SSGZ1_0606, SSGZ1_0254, SSGZ1_1012, SSGZ1_1014, SSGZ1_1931, SSGZ1_1737, SSGZ1_1591, SSGZ1_1592, SSGZ1_1944, SSGZ1_1607, SSGZ1_1103, SSGZ1_0409, SSGZ1_1094, SSGZ1_0509, SSGZ1_1889, SSGZ1_1212, SSGZ1_1979, SSGZ1_0113, SSGZ1_1775, SSGZ1_0321, SSGZ1_0322, SSGZ1_0323, SSGZ1_1839

Subsystem: Aminoacyl-tRNA biosynthesis